nicotine degradation II (pyrrolidine pathway) in an organism or community that the file does not name
Subsystem of metaCycRxns (SysBioChalmers/RAVEN), a genome-scale metabolic model of an organism or community that the file does not name. It holds 11 reactions.

1. nicotine dehydrogenase (RXN-13076)
   an oxidized electron carrier + Nicotine => N-methylmyosmine + A(H2)
   Evidence: PMID 19060159

2. RXN-13077
   N-methylmyosmine + H2O => 1-butanone, 4-(methylamino)-1-(3-pyridinyl)-
   Evidence: PMID 19060159

3. 4-(methylamino)-1-(pyridin-3-yl)butan-1-one:oxygen oxidoreductase (methylamine releasing) (RXN-13088), EC 1.4.3.24
   1-butanone, 4-(methylamino)-1-(3-pyridinyl)- + O2 + H2O => 3-Succinoylsemialdehyde-pyridine + H2O2 + Methanamine

4. 3-succinoylsemialdehyde-pyridine dehydrogenase (RXN-13089), EC 1.2.1.83
   3-Succinoylsemialdehyde-pyridine + NADP + H2O => 3-Succinoylpyridine + NADPH + 2 H+

5. RXN-13082
   an oxidized electron carrier + 3-Succinoylpyridine + H2O => 4-(6-Hydroxypyridin-3-yl)-4-oxobutanoate + A(H2)

6. 6-hydroxy-3-succinoyl-pyridine 3-monooxygenase (RXN-13081), EC 1.14.13.163
   4-(6-Hydroxypyridin-3-yl)-4-oxobutanoate + 2 NADH + O2 + 2 H+ => 2,5-Dihydroxypyridine + 2 NAD + 4-Oxobutanoate + H2O

7. 2,5-dihydroxypyridine dioxygenase. (1.13.11.9-RXN), EC 1.13.11.9
   2,5-Dihydroxypyridine + O2 => N-Formyl maleamic acid + H+

8. N-Formyl maleate deformylase (RXN-11318), EC 3.5.1.106
   N-Formyl maleamic acid + H2O => Formate + Maleamate + H+

9. Pyrazinamidase (RXN-646), EC 3.5.1.107
   Maleamate + H2O => NH3 + Maleate

10. Maleate cis-trans-isomerase (MALEATE-ISOMERASE-RXN), EC 5.2.1.1
   Maleate <=> Fumarate

11. Succinate-semialdehyde:NADP+ oxidoreductase (SUCCSEMIALDDEHYDROG-RXN), EC 1.2.1.79
   NADP + 4-Oxobutanoate + H2O => NADPH + 2 H+ + Succinate